One subsystem of Enterobacter-Hormaechei (paromita98/RECONSTRUCTION-OF-GENOME-SCALE-METABOLIC-MODEL), a genome-scale metabolic model of Enterobacter hormaechei: 14 reactions and 7 genes.

1. UDPglucose 4-epimerase, EC 5.1.3.2
   UDP-glucose <-> UDP-galactose  (cytosol)
   Genes: NZ_CP035385_1_1355897_1354884
   MetaNetX MNXR105057

2. UDPglucose:alpha-D-galactose-1-phosphate uridylyltransferase, EC 2.7.7.12
   UDP-glucose + D-Galactose 1-phosphate <-> Glucose-1-phosphate + UDP-galactose  (cytosol)
   Genes: NZ_CP035385_1_1354871_1353837
   MetaNetX MNXR105090

3. alpha-D-Glucose 1-phosphate 1,6-phosphomutase, EC 5.4.2.2, 2.7.5.1
   Glucose-1-phosphate <-> D-glucose-6-phosphate  (cytosol)
   Genes: NZ_CP035385_1_3083795_3082434 or NZ_CP035385_1_3094899_3093532
   KEGG R08639; MetaNetX MNXR102548

4. alpha-D-glucose 1,6-phosphomutase, EC 5.4.2.2, 2.7.5.1
   Glucose-1-phosphate <-> beta-D-Glucose 6-phosphate  (cytosol)
   Genes: NZ_CP035385_1_3083795_3082434 or NZ_CP035385_1_3094899_3093532

5. UDP-N-acetyl-D-glucosamine 4-epimerase, EC 5.1.3.2
   UDP-N-acetylglucosamine <-> UDP-N-acetyl-D-galactosamine  (cytosol)
   Genes: NZ_CP035385_1_1355897_1354884
   KEGG R00418; MetaNetX MNXR105027

6. D-Ribose 1,5-phosphomutase, EC 5.4.2.7, 2.7.5.6
   Ribose 1-phosphate <-> ribose-5-phosphate  (cytosol)
   Genes: NZ_CP035385_1_3083795_3082434 or NZ_CP035385_1_3094899_3093532 or NZ_CP035385_1_621219_622439
   MetaNetX MNXR106810

7. D-glucose 1-epimerase, EC 5.1.3.3
   D-Glucose <-> beta-D-Glucose  (cytosol)
   Genes: NZ_CP035385_1_1352680_1351652

8. dTDPglucose 4-epimerase, EC 5.1.3.2
   dTDPglucose <-> dTDP-galactose  (cytosol)
   Genes: NZ_CP035385_1_1355897_1354884
   KEGG R02984; MetaNetX MNXR107867

9. alpha-D-Hexose 1-phosphate 1,6-phosphomutase, EC 5.4.2.2, 2.7.5.1
   alpha-D-Hexose 1-phosphate <-> alpha-D-Hexose 6-phosphate  (cytosol)
   Genes: NZ_CP035385_1_3083795_3082434 or NZ_CP035385_1_3094899_3093532
   KEGG R03319; MetaNetX MNXR108091

10. aldose-1-epimerase, EC 5.1.3.3
   beta D-Galactose <-> Galactose  (cytosol)
   Genes: NZ_CP035385_1_1352680_1351652
   MetaNetX MNXR99987

11. ATP:D-galactose 1-phosphotransferase, EC 2.7.1.6
   ATP + Galactose -> H+ + ADP + D-Galactose 1-phosphate  (cytosol)
   Genes: NZ_CP035385_1_1353822_1352677
   KEGG R01092; MetaNetX MNXR99985

12. D-Ribose 1,5-phosphomutase, EC 5.4.2.7, 2.7.5.6
   Ribose 1-phosphate <-> alpha-D-Ribose 5-phosphate  (cytosol)
   Genes: NZ_CP035385_1_3083795_3082434 or NZ_CP035385_1_3094899_3093532 or NZ_CP035385_1_621219_622439

13. ATP:D-galactose 1-phosphotransferase, EC 2.7.1.6
   ATP + beta D-Galactose -> H+ + ADP + D-Galactose 1-phosphate  (cytosol)
   Genes: NZ_CP035385_1_1353822_1352677

14. ATP:D-galactose 1-phosphotransferase, EC 2.7.1.6
   ATP + alpha-D-Galactose -> H+ + ADP + D-Galactose 1-phosphate  (cytosol)
   Genes: NZ_CP035385_1_1353822_1352677

Genes: NZ_CP035385_1_1355897_1354884, NZ_CP035385_1_1354871_1353837, NZ_CP035385_1_3083795_3082434, NZ_CP035385_1_3094899_3093532, NZ_CP035385_1_621219_622439, NZ_CP035385_1_1353822_1352677, NZ_CP035385_1_1352680_1351652

Subsystem: D-galactose degradation I (Leloir pathway)